Heme synthesis in Acinetobacter baumannii AB 1594 8
Subsystem of AGORA2 Acinetobacter baumannii AB 1594 8, a genome-scale metabolic model of Acinetobacter baumannii AB 1594 8, version 2.01. It holds 9 reactions and 8 genes.

1. Ferrochelatase, Cytosol
   Fe2+ + Protoporphyrin → 2 H+ + Protoheme  (cytosol)
   Genes: B743_RS0111695

2. Heme O synthase, EC 2.5.1.-
   Farnesyl diphosphate + H2O + Protoheme → Heme O + Diphosphate  (cytosol)
   Genes: B743_RS0115965

3. glutamate-1-semialdehyde aminotransferase, EC 5.4.3.8
   L-Glutamate 1-semialdehyde ⇌ 5-Amino-4-oxopentanoate  (cytosol)
   Genes: B743_RS0105015

4. Porphobilinogen Synthase, EC 4.2.1.24
   2 5-Amino-4-oxopentanoate → 2 H2O + H+ + Porphobilinogen  (cytosol)
   Genes: B743_RS0119395

5. Hydroxymethylbilane Synthase, EC 2.5.1.61, 4.3.1.8
   H2O + 4 Porphobilinogen → Hydroxymethylbilane + 4 Ammonium  (cytosol)
   Genes: B743_RS0114630

6. Uroporphyrinogen-Iii Synthase, EC 4.2.1.75
   Hydroxymethylbilane → H2O + Uroporphyrinogen III  (cytosol)
   Genes: B743_RS0114625

7. Uroporphyrinogen Decarboxylase (Uroporphyrinogen Iii), EC 4.1.1.37
   4 H+ + Uroporphyrinogen III → 4 CO2 + Coproporphyrinogen III  (cytosol)
   Genes: B743_RS0109755

8. Coproporphyrinogen Oxidase (O2 Required), EC 1.3.3.3
   Coproporphyrinogen III + 2 H+ + O2 → 2 CO2 + 2 H2O + Protoporphyrinogen IX  (cytosol)
   Genes: B743_RS0106540

9. uroporphyrinogen decarboxylase (uroporphyrinogen I), EC 4.1.1.37
   UroporphyrinogenI + 4 H+ → 4 CO2 + Coproporphyrinogen I  (cytosol)
   Genes: B743_RS0109755